polyhydroxybutanoate biosynthesis in Roseibium suaedae
Subsystem of Roseibium_suaedae (AuReMe/HoloInteract), a genome-scale metabolic model of Roseibium suaedae. It holds 3 reactions and 6 genes.

- 2 acetyl-CoA <-> acetoacetyl-CoA + CoA in the cytosol. acetyl-CoA C-acetyltransferase, encoded by (BUA94_RS04070) or (BUA94_RS17295) or (BUA94_RS13595) or (BUA94_RS02560).
- acetoacetyl-CoA + NADPH + H+ -> (3R)-3-hydroxybutanoyl-CoA + NADP+ in the cytosol. acetoacetyl-CoA reductase, encoded by BUA94_RS17290.
- (3R)-3-hydroxybutanoyl-CoA + poly-[(R)-3-hydroxybutanoate] -> poly-[(R)-3-hydroxybutanoate] + CoA in the cytosol. class I poly(R)-hydroxyalkanoic acid synthase, encoded by BUA94_RS07075.